Glycolysis / Gluconeogenesis in an organism or community that the file does not name
Subsystem of Recon2.2_FBC_trimmed_final (PhysiCelldFBA/dfba_sbml_models), a genome-scale metabolic model of an organism or community that the file does not name. It holds 29 reactions and 53 genes.
The model file names no subsystems; reactions are grouped by the subsystem or pathway that their identifiers have in BiGG, VMH, KEGG or MetaCyc, so a group may be only a fragment of its pathway.

1. aldehyde dehydrogenase (acetylaldehyde, NAD), mitochondrial, EC 1.2.1.3, 1.2.1.5
   acetaldehyde + water + NAD(1-) → acetate + 2 proton + NADH(2-)  (mitochondrion)
   Genes: HGNC_404 or HGNC_407

2. enolase, EC 4.2.1.11
   2-phosphonato-D-glycerate(3-) ⇌ water + phosphoenolpyruvate  (cytoplasm)
   Genes: HGNC_3350 or HGNC_3354 or HGNC_3354 or HGNC_3353

3. pyruvate kinase, EC 2.7.1.40
   ADP(3-) + proton + phosphoenolpyruvate → ATP(4-) + pyruvate  (cytoplasm)
   Genes: HGNC_9021 or HGNC_9020 or HGNC_9021 or HGNC_9020 or HGNC_9021

4. hexokinase (D-glucose:ATP), EC 2.7.1.1, 2.7.1.2
   ATP(4-) + D-glucopyranose → ADP(3-) + D-glucopyranose 6-phosphate(2-) + proton  (cytoplasm)
   Genes: HGNC_23302 or HGNC_4195 or HGNC_4922 or HGNC_4923 or HGNC_4925

5. phosphoglycerate kinase, EC 2.7.2.3
   3-phosphonato-D-glycerate(3-) + ATP(4-) ⇌ 3-phosphonato-D-glyceroyl phosphate(4-) + ADP(3-)  (cytoplasm)
   Genes: HGNC_8896 or HGNC_8898

6. acylphosphatase, EC 3.6.1.7
   3-phosphonato-D-glyceroyl phosphate(4-) + water → 3-phosphonato-D-glycerate(3-) + proton + hydrogenphosphate  (cytoplasm)
   Genes: HGNC_179 or HGNC_180 or HGNC_21385

7. phosphoglycerate mutase, EC 5.4.2.1, 5.4.2.11, 5.4.2.12
   2-phosphonato-D-glycerate(3-) ⇌ 3-phosphonato-D-glycerate(3-)  (cytoplasm)
   Genes: HGNC_1093 or HGNC_8888 or HGNC_8889

8. Diphosphoglyceromutase, EC 5.4.2.4
   3-phosphonato-D-glyceroyl phosphate(4-) → 2,3-bisphosphonato-D-glycerate(5-) + proton  (cytoplasm)
   Genes: HGNC_1093 or HGNC_8888 or HGNC_8889

9. Diphosphoglycerate phosphatase
   2,3-bisphosphonato-D-glycerate(5-) + water → 3-phosphonato-D-glycerate(3-) + hydrogenphosphate  (cytoplasm)
   Genes: HGNC_1093 or HGNC_8888 or HGNC_8889

10. glyceraldehyde-3-phosphate dehydrogenase, EC 1.2.1.12, 1.2.1.59
   glyceraldehyde 3-phosphate(2-) + NAD(1-) + hydrogenphosphate ⇌ 3-phosphonato-D-glyceroyl phosphate(4-) + proton + NADH(2-)  (cytoplasm)
   Genes: HGNC_24864 or HGNC_4141

11. L-lactate dehydrogenase, EC 1.1.1.27
   (S)-lactate + NAD(1-) ⇌ proton + NADH(2-) + pyruvate  (cytoplasm)
   Genes: HGNC_21481 or HGNC_28335 or HGNC_30866 or (HGNC_6535 and HGNC_6541) or HGNC_6535 or HGNC_6541 or HGNC_6544

12. D-Glyceraldehyde:NAD+ oxidoreductase Glycerolipid metabolism EC:1.2.1.3
   D-glyceraldehyde + water + NAD(1-) ⇌ D-glycerate + 2 proton + NADH(2-)  (cytoplasm)
   Genes: HGNC_403 or HGNC_404 or HGNC_407 or HGNC_412 or HGNC_877

13. glucose-6-phosphate isomerase, EC 5.3.1.9
   D-glucopyranose 6-phosphate(2-) ⇌ D-fructose 6-phosphate(2-)  (cytoplasm)
   Genes: HGNC_4458

14. phosphofructokinase, EC 2.7.1.11
   ATP(4-) + D-fructose 6-phosphate(2-) → ADP(3-) + keto-D-fructose 1,6-bisphosphate + proton  (cytoplasm)
   Genes: HGNC_8878 or HGNC_8876 or (HGNC_8878 and HGNC_8876) or (HGNC_8878 and HGNC_8877) or HGNC_8877 or (HGNC_8878 and HGNC_8876) or HGNC_8876 or (HGNC_8876 and HGNC_8877) or (HGNC_8877 and HGNC_8876)

15. fructose-bisphosphate aldolase, EC 4.1.2.13
   keto-D-fructose 1,6-bisphosphate ⇌ glycerone phosphate(2-) + glyceraldehyde 3-phosphate(2-)  (cytoplasm)
   Genes: HGNC_414 or HGNC_417 or HGNC_418

16. triose-phosphate isomerase, EC 5.3.1.1
   glycerone phosphate(2-) ⇌ glyceraldehyde 3-phosphate(2-)  (cytoplasm)
   Genes: HGNC_12009

17. fructose-bisphosphatase, EC 3.1.3.11
   keto-D-fructose 1,6-bisphosphate + water → D-fructose 6-phosphate(2-) + hydrogenphosphate  (cytoplasm)
   Genes: HGNC_3606 or HGNC_3607

18. GTP:pyruvate O2-phosphotransferase Purine metabolism EC:2.7.1.40
   GDP(3-) + proton + phosphoenolpyruvate → GTP(4-) + pyruvate  (cytoplasm)
   Genes: HGNC_9020

19. Phosphoenolpyruvate carboxykinase (GTP)
   GTP(4-) + oxaloacetate(2-) → carbon dioxide + GDP(3-) + phosphoenolpyruvate  (cytoplasm)
   Genes: HGNC_8724

20. CTP:pyruvate O2-phosphotransferase EC:2.7.1.40
   CDP(3-) + proton + phosphoenolpyruvate → CTP(4-) + pyruvate  (cytoplasm)
   Genes: HGNC_9020

21. UTP:pyruvate O2-phosphotransferase EC:2.7.1.40
   proton + phosphoenolpyruvate + UDP(3-) → pyruvate + UTP(4-)  (cytoplasm)
   Genes: HGNC_9020

22. dATP:pyruvate O2-phosphotransferase Purine metabolism EC:2.7.1.40
   dGDP(2-) + proton + phosphoenolpyruvate → dGTP + pyruvate  (cytoplasm)
   Genes: HGNC_9020

23. glucose-6-phosphate phosphatase, edoplasmic reticular, EC 3.1.3.58, 3.1.3.9
   D-glucopyranose 6-phosphate(2-) + water → D-glucopyranose + hydrogenphosphate  (endoplasmic reticulum)
   Genes: HGNC_24861 or HGNC_28906 or HGNC_4056

24. pyruvate dehydrogenase, EC 1.2.1, 1.2.1.51, 1.2.4.1
   coenzyme A(4-) + NAD(1-) + pyruvate → acetyl-CoA(4-) + carbon dioxide + NADH(2-)  (mitochondrion)
   Genes: (HGNC_21350 and HGNC_2896 and HGNC_2898 and HGNC_8806 and HGNC_8808) or (HGNC_21350 and HGNC_2896 and HGNC_2898 and HGNC_8807 and HGNC_8808)

25. Phosphoenolpyruvate carboxykinase (GTP), EC 4.1.1.32
   GTP(4-) + oxaloacetate(2-) → carbon dioxide + GDP(3-) + phosphoenolpyruvate  (mitochondrion)
   Genes: HGNC_8724 or HGNC_8725

26. (S)-Lactate:NAD+ oxidoreductase Glycolysis / Gluconeogenesis / Pyruvate metabolism EC:1.1.1.27
   (S)-lactate + NAD(1-) ⇌ proton + NADH(2-) + pyruvate  (peroxisome)
   Genes: HGNC_6535 or HGNC_6541

27. Glycolysis / Glyconeogenesis EC:2.7.1.1
   D-glucopyranose + ITP(3-) → D-glucopyranose 6-phosphate(2-) + proton + IDP(3-)  (cytoplasm)
   Genes: HGNC_4195 or HGNC_4922 or HGNC_4923 or HGNC_4925

28. Glycolysis / Glyconeogenesis EC:2.7.1.1, EC 2.7.1.2
   dATP(4-) + D-glucopyranose → dADP(3-) + D-glucopyranose 6-phosphate(2-) + proton  (cytoplasm)
   Genes: HGNC_4195 or HGNC_4922 or HGNC_4923 or HGNC_4925

29. glycerol-3-phosphate dehydrogenase (FAD), mitochondrial, EC 1.1.99.5
   FAD [mitochondrion] + sn-glycerol 3-phosphate(2-) [cytoplasm] → glycerone phosphate(2-) [cytoplasm] + FADH2(2-) [mitochondrion]
   Genes: HGNC_4456

Genes: HGNC_179, HGNC_180, HGNC_21385, HGNC_404, HGNC_407, HGNC_1093, HGNC_8888, HGNC_8889, HGNC_3350, HGNC_3354, HGNC_3353, HGNC_414, HGNC_417, HGNC_418, HGNC_3606, HGNC_3607, HGNC_24861, HGNC_28906, HGNC_4056, HGNC_24864, HGNC_4141, HGNC_23302, HGNC_4195, HGNC_4922, HGNC_4923, HGNC_4925, HGNC_21481, HGNC_28335, HGNC_30866, HGNC_6535, HGNC_6541, HGNC_6544, HGNC_21350, HGNC_2896, HGNC_2898, HGNC_8806, HGNC_8808, HGNC_8807, HGNC_8724, HGNC_8725, HGNC_8878, HGNC_8876, HGNC_8877, HGNC_4458, HGNC_8896, HGNC_8898, HGNC_9021, HGNC_9020, HGNC_12009, HGNC_403, HGNC_412, HGNC_877, HGNC_4456